AGORA2 Salmonella enterica subsp enterica serovar Agona str 52 F 08: ROS detoxification
Organism: Salmonella enterica subsp enterica serovar Agona str 52 F 08
3 reactions and 9 genes.

1. Superoxide Dismutase, EC 1.15.1.1
   2 proton + 2 superoxide -> Hydrogen peroxide + O2  (cytosol)
   Genes: SA52_RS23385 or (SA52_RS13050 or WP_000007294.1) or SA52_RS13010 or WP_000122632.1

2. hydrogen peroxide reductase (thioredoxin), EC 1.11.1.7
   Hydrogen peroxide + Reduced thioredoxin -> 2 Water + Oxidized thioredoxin  (cytosol)
   Genes: SA52_RS24155

3. Hydrogen-Peroxide:Hydrogen-Peroxide Oxidoreductase Ec:1.11.1.6
   2 Hydrogen peroxide -> 2 Water + O2  (cytosol)
   Genes: (SA52_RS20295 or WP_000019105.1 or SA52_RS23560) or (SA52_RS23560 or WP_000019105.1 or SA52_RS20295)

Genes: SA52_RS23385, SA52_RS13050, WP_000007294.1, SA52_RS13010, WP_000122632.1, SA52_RS24155, SA52_RS20295, WP_000019105.1, SA52_RS23560